A KEGG organism pathway
Organism: Salmonella bongori serovar 48:z41:-- (Prokaryotes > Bacteria > Enterobacteria > Salmonella)
The steps and any description are KEGG's general ones. This genome's genes are matched to them by orthology.

Reactions
- 3-Oxo-OPC8-CoA => OPC6-CoA. OPC6-CoA + Acetyl-CoA <=> CoA + 3-Oxo-OPC8-CoA (R07891, EC 2.3.1.16). Catalysed by acetyl-CoA acyltransferase: fadA (N643_17590), fadI (N643_10615).
- 3-Oxo-OPC6-CoA => OPC4-CoA. OPC4-CoA + Acetyl-CoA <=> CoA + 3-Oxo-OPC6-CoA (R07895, EC 2.3.1.16). Catalysed by acetyl-CoA acyltransferase: fadA, fadI.
- 3-Oxo-OPC4-CoA => (+)-7-Isojasmonic acid CoA. (+)-7-Isojasmonic acid CoA + Acetyl-CoA <=> CoA + 3-Oxo-OPC4-CoA (R07899, EC 2.3.1.16). Catalysed by acetyl-CoA acyltransferase: fadA, fadI.

Other genes on the map
- N643_17475: phospholipase

Name of this pathway: alpha-Linolenic acid metabolism - Salmonella bongori serovar 48:z41:--
KEGG pathway sbv00592
Class: Metabolism > Lipid metabolism
